One subsystem of KBase model GCF_000972865.1, a genome-scale metabolic model of Pseudoxanthomonas suwonensis: 19 reactions and 21 genes.
The model file names no subsystems; reactions are grouped by the subsystem or pathway that their identifiers have in BiGG, VMH, KEGG or MetaCyc, so a group may be only a fragment of its pathway.

1. O-Succinyl-L-homoserine succinate-lyase (deaminating; 2-oxobutanoate-forming), EC 2.5.1.48, 4.3.1.-
   H2O + O-Succinyl-L-homoserine -> NH3 + Succinate + H+ + 2-Oxobutyrate  (cytosol)
   Genes: WQ53_RS12070

2. Acetyl-CoA:L-homoserine O-acetyltransferase, EC 2.3.1.31
   Acetyl-CoA + L-Homoserine -> CoA + O-Acetyl-L-homoserine  (cytosol)
   Genes: WQ53_RS01020 and WQ53_RS12065

3. O-Acetyl-L-homoserine succinate-lyase (adding cysteine), EC 2.5.1.48
   L-Cysteine + O-Acetyl-L-homoserine <-> Acetate + H+ + Cystathionine  (cytosol)
   Genes: WQ53_RS12070

4. S-Adenosyl-L-homocysteine hydrolase, EC 3.3.1.1
   H2O + S-Adenosyl-homocysteine <-> Homocysteine + Adenosine  (cytosol)
   Genes: WQ53_RS14255 and WQ53_RS04655

5. 5-Methyltetrahydropteroyltri-L-glutamate:L-homocysteine S-methyltransferase, EC 2.1.1.14
   Homocysteine + 5-Methyltetrahydropteroyltri-L-glutamate <-> L-Methionine + Tetrahydropteroyltri-L-glutamate  (cytosol)
   Genes: WQ53_RS07590

6. ATP:L-methionine S-adenosyltransferase, EC 2.5.1.6
   H2O + ATP + L-Methionine -> Phosphate + PPi + S-Adenosyl-L-methionine + H+  (cytosol)
   Genes: WQ53_RS04640

7. S-adenosyl-L-methionine carboxy-lyase [(5-deoxy-5-adenosyl)(3-aminopropyl)methylsulfonium-forming], EC 4.1.1.50
   S-Adenosyl-L-methionine + H+ -> CO2 + S-Adenosylmethioninamine  (cytosol)
   Genes: WQ53_RS06115

8. S-Adenosylmethioninamine:putrescine 3-aminopropyltransferase, EC 2.5.1.16
   Putrescine + S-Adenosylmethioninamine -> H+ + 5-Methylthioadenosine + Spermidine  (cytosol)
   Genes: WQ53_RS07085

9. S-methyl-5'-thioadenosine:phosphate S-methyl-5-thio-alpha-D-ribosyl-transferase, EC 2.4.2.28
   Phosphate + 5-Methylthioadenosine -> Adenine + methylthioribose-1-phosphate  (cytosol)

10. 5-Methylthio-5-deoxy-D-ribose-1-phosphate ketol-isomerase, EC 5.3.1.23
   methylthioribose-1-phosphate <-> methylthioribulose-1-phosphate  (cytosol)
   Genes: WQ53_RS14675

11. S-Methyl-5-thio-D-ribulose-1-phosphate hydro-lyase, EC 4.2.1.109
   methylthioribulose-1-phosphate -> H2O + 2,3-diketo5-methylthio-1-phosphopentane  (cytosol)
   Genes: WQ53_RS14240

12. 2,3-diketo-5-methylthiopentyl-1-phosphate keto---enol-isomerase, EC 3.1.3.77, 5.3.2.5
   2,3-diketo5-methylthio-1-phosphopentane <-> 2-Hydroxy-3-keto-5-methylthiopentenyl-1-phosphate  (cytosol)
   Genes: WQ53_RS14230

13. 2-hydroxy-5-(methylthio)-3-oxopent-1-enyl phosphate phosphohydrolase, EC 3.1.3.77, 3.1.3.87
   H2O + 2-Hydroxy-3-keto-5-methylthiopentenyl-1-phosphate -> Phosphate + 1,2-dihydroxy-3-keto-5-methylthiopentene  (cytosol)
   Genes: WQ53_RS14230

14. 1,2-dihydroxy-5-(methylthio)pent-1-en-3-one:oxygen oxidoreductase (formate-forming), EC 1.13.11.54
   O2 + 1,2-dihydroxy-3-keto-5-methylthiopentene -> Formate + 2 H+ + 4-methylthio 2-oxobutyrate  (cytosol)
   Genes: WQ53_RS14235

15. 2-keto-4-methylthiobutyrate transamination, EC 2.6.1.5, 2.6.1.57
   L-Glutamate + 4-methylthio 2-oxobutyrate <-> 2-Oxoglutarate + L-Methionine  (cytosol)
   Genes: WQ53_RS00965

16. L-methionine:oxidized-thioredoxin S-oxidoreductase, EC 1.8.4.13, 1.8.4.14
   H2O + L-Methionine + trdox <-> L-Methionine S-oxide + trdrd  (cytosol)
   Genes: WQ53_RS11845

17. 5-Methyltetrahydrofolate:L-homocysteine S-methyltransferase, EC 2.1.1.13
   Homocysteine + 5-Methyltetrahydrofolate <-> L-Methionine + Tetrahydrofolate  (cytosol)
   Genes: WQ53_RS14300 and WQ53_RS14295

18. O3-acetyl-L-serine:hydrogen-sulfide 2-amino-2-carboxyethyltransferase, EC 2.5.1.47, 2.5.1.65
   H2S + O-Acetyl-L-serine -> Acetate + L-Cysteine  (cytosol)
   Genes: (WQ53_RS14320 and WQ53_RS04865) or WQ53_RS10965

19. L-Cysteine hydrogen-sulfide-lyase (deaminating; pyruvate-forming), EC 4.1.99.1, 4.4.1.1, 4.4.1.28
   H2O + L-Cysteine <-> NH3 + Pyruvate + H+ + H2S  (cytosol)
   Genes: WQ53_RS11070

Subsystem: Cysteine and methionine metabolism